Biosynthesis of vancomycin group antibiotics in Carboxydothermus hydrogenoformans (strain Z-2901 / DSM 6008)
Subsystem of Path2Models BMID000000141550, a genome-scale metabolic model of Carboxydothermus hydrogenoformans (strain Z-2901 / DSM 6008). It holds 1 reaction and 2 genes.
The model assigns no subsystems; reactions are grouped by the KEGG pathway of their KEGG reaction, so a group may be only a fragment of its pathway. Arrows are two-way because the pipeline did not curate directions.

- H2O + dTDP-4-dehydro-6-deoxy-alpha-D-glucose <=> dTDP-alpha-D-glucose in the intracellular. dTDPglucose 4,6-hydro-lyase (EC 4.2.1.46), encoded by CHY_0979 or MetaCyc_GJCN_978_MONOMER. KEGG R06513.

Genes: CHY_0979, MetaCyc_GJCN_978_MONOMER